One subsystem of Brevundimonas-naejangsanensis (paromita98/RECONSTRUCTION-OF-GENOME-SCALE-METABOLIC-MODEL), a genome-scale metabolic model of Brevundimonas naejangsanensis: 7 reactions and 3 genes.

reaction | equation | compartment | EC | gene rule | PMID
(2S,3R)-3-hydroxybutane-1,2,3-tricarboxylate pyruvate-lyase (succinate-forming) | Methylisocitrate <=> Pyruvate + Succinate | cytosol | 4.1.3.30 | NZ_CP032707_1_1901009_1902238 | -
methyisocitrate lyase, mitochondrial | 2-Methylcitrate <=> Pyruvate + Succinate | cytosol | 4.1.3.30 | NZ_CP032707_1_1901009_1902238 | -
Propanoate:CoA ligase (AMP-forming) | ATP + CoA + Propionate => PPi + H+ + AMP + Propionyl-CoA | cytosol | 6.2.1.17 | NZ_CP032707_1_1625124_1623208 | -
propanoyl-CoA:oxaloacetate C-propanoyltransferase (thioester-hydrolysing, 1-carboxyethyl-forming) | H2O + Oxaloacetate + Propionyl-CoA => H+ + CoA + 2-Methylcitrate | cytosol | 2.3.3.5, 4.1.3.31 | - | -
ATP:propanoate adenylyltransferase | ATP + Propionate => PPi + Propionyladenylate | cytosol | 6.2.1.17 | NZ_CP032707_1_1625124_1623208 | -
Propionyladenylate:CoA propionyltransferase | CoA + Propionyladenylate => H+ + AMP + Propionyl-CoA | cytosol | 6.2.1.17 | NZ_CP032707_1_1625124_1623208 | -
(2S,3R)-3-Hydroxybutane-1,2,3-tricarboxylate hydro-lyase | Methylisocitrate <=> H2O + cis-2-Methylaconitate | cytosol | 4.2.1.99 | NZ_CP032707_1_1083539_1086214 | -

Genes: NZ_CP032707_1_1901009_1902238, NZ_CP032707_1_1625124_1623208, NZ_CP032707_1_1083539_1086214

Subsystem: 2-methylcitrate cycle I